fatty acid elongation -- saturated in an organism or community that the file does not name
Subsystem of sbicolor_plastidial_model_noOrganellar (samseaver/omic_amn_mm), a genome-scale metabolic model of an organism or community that the file does not name. It holds 6 reactions and 5 genes.
The model file names no subsystems; reactions are grouped by the subsystem or pathway that their identifiers have in BiGG, VMH, KEGG or MetaCyc, so a group may be only a fragment of its pathway.

- Beta-3-hydroxybutyryl-ACPs -> Crotonyl-ACPs + H2O in the d0. (3R)-3-hydroxybutanoyl-[acyl-carrier protein] hydro-lyase (but-2-enoyl-[acyl-carrier protein]-forming) (EC 4.2.1.58), encoded by Sobic.009G150900 or Sobic.007G079600.
- 3-Hydroxy-octanoyl-ACPs <-> H2O + (2E)-Octenoyl-[acp] in the d0. (3R)-3-hydroxyoctanoyl-[acyl-carrier protein] hydro-lyase (oct-2-enoyl-[acyl-carrier protein]-forming) (EC 4.2.1.59), encoded by Sobic.009G150900 or Sobic.007G079600.
- (R)-3-hydroxy-cis-vacc-11-enoyl-[acp] + NADP <-> NADPH + H+ + 3-oxo-cis-vaccenoyl-ACPs in the d0. 3-oxo-cis-vaccenoyl-[acyl-carrier protein] reductase (EC 1.1.1.100), encoded by Sobic.008G087300 or Sobic.004G152800 or Sobic.006G043700.
- (R)-3-hydroxy-cis-vacc-11-enoyl-[acp] -> a ( 2-trans-11-cis)-octadeca-2,11-dienoyl-[acyl-carrier protein] + H2O in the d0. 3-hydroxy-cis-vaccenoyl-[acyl-carrier protein] dehydratase (EC 4.2.1.61), encoded by Sobic.009G150900 or Sobic.007G079600.
- O-(S-3R-hydroxyoctadecanoylpantetheine-4'-phosphoryl)-L-serine residue + NADP <-> NADPH + H+ + 3-Oxostearoyl-[acp] in the d0. 3-oxo-stearoyl-[acyl-carrier protein] reductase (EC 1.1.1.100), encoded by Sobic.008G087300 or Sobic.004G152800 or Sobic.006G043700.
- O-(S-3R-hydroxyoctadecanoylpantetheine-4'-phosphoryl)-L-serine residue <-> H2O + (2E)-Octadecenoyl-[acp] in the d0. 3-hydroxystearoyl-[acyl-carrier protein] dehydratase (EC 4.2.1.59), encoded by Sobic.009G150900 or Sobic.007G079600.